One subsystem of GCA_000156175.1 (dienerlab/2026_strain_course), a genome-scale metabolic model of an organism or community that the file does not name: 17 reactions and 3 genes.

reaction | equation | compartment | EC | gene rule | PMID
Succinyl-CoA:L-homoserine O-succinyltransferase | L-Homoserine + Succinyl-CoA => CoA + O-Succinyl-L-homoserine | cytosol | 2.3.1.46 | GG692710_1_962 | -
O-Succinyl-L-homoserine succinate-lyase (adding cysteine) | H+ + Cystathionine + Succinate <=> L-Cysteine + O-Succinyl-L-homoserine | cytosol | 2.5.1.48 | GG692710_1_184 | -
L-Cysteine hydrogen-sulfide-lyase (deaminating; pyruvate-forming) | H2O + L-Cysteine => H+ + NH3 + Pyruvate + H2S | cytosol | 4.4.1.1, 4.4.1.28 | GG692710_1_1202 or GG692710_1_184 | -
L-Cystine L-Cysteine-lyase (deaminating) | H2O + L-Cystine <=> NH3 + Pyruvate + Thiocysteine | cytosol | 4.4.1.1, 4.4.1.28 | GG692710_1_1202 or GG692710_1_184 | -
O4-succinyl-L-homoserine:hydrogen sulfide S-(3-amino-3-carboxypropyl)transferase | H2S + O-Succinyl-L-homoserine <=> Homocysteine + Succinate | cytosol | 2.5.1.48 | GG692710_1_184 | -
O4-succinyl-L-homoserine:L-selenocysteine Se-(3-amino-3-carboxypropyl)transferase | Selenocysteine + O-Succinylhomoserine <=> H+ + Succinate + Selenocystathionine | cytosol | 2.5.1.48 | GG692710_1_184 | -
O-Succinyl-L-homoserine succinate-lyase (adding cysteine) | L-Cysteine + O-Succinyl-L-homoserine <=> H+ + Succinate + (2R)-2-azaniumyl-4-{[(2R)-2-azaniumyl-2-carboxylatoethyl]sulfanyl}butanoate | cytosol | 2.5.1.48 | GG692710_1_184 | -
L-cystathionine L-homocysteine-lyase (deaminating; pyruvate-forming) | H2O + (2R)-2-azaniumyl-4-{[(2R)-2-azaniumyl-2-carboxylatoethyl]sulfanyl}butanoate => NH3 + Pyruvate + Homocysteine | cytosol | 4.4.1.13 | GG692710_1_1202 or GG692710_1_184 | -
Selenocystathionine L-homocysteine-lyase (deaminating) | H2O + Selenocystathionine => NH3 + Pyruvate + Selenohomocysteine | cytosol | 4.4.1.13 | GG692710_1_1202 or GG692710_1_184 | -
O-Acetylhomoserine succinate-lyase (adding cysteine) | Selenocysteine + O-Acetylhomoserine <=> H+ + Acetate + Selenocystathionine | cytosol | 2.5.1.48 | GG692710_1_184 | -
O-Acetyl-L-homoserine succinate-lyase (adding cysteine) | O-Acetyl-L-homoserine + L-Cysteine <=> H+ + Acetate + Cystathionine | cytosol | 2.5.1.48 | GG692710_1_184 | -
Cystathionine L-homocysteine-lyase (deaminating) | H2O + Cystathionine => NH3 + Pyruvate + Homocysteine | cytosol | 4.4.1.13 | GG692710_1_1202 or GG692710_1_184 | -
O-phosphorylhomoserine:selenocysteine Se-(3-amino-3-carboxypropyl)transferase | Selenocysteine + O-Phosphorylhomoserine <=> Phosphate + H+ + Selenocystathionine | cytosol | 2.5.1.48 | GG692710_1_184 | -
O-succinylhomoserine lyase (methanethiol) | MTTL + O-Succinyl-L-homoserine => H+ + L-Methionine + Succinate | cytosol | 2.5.1.48 | GG692710_1_184 | -
S-Alkyl-L-cysteine alkylthiol-lyase (deaminating) | H2O + H+ + S-Alkyl-L-cysteine => NH3 + Pyruvate + Alkyl thiol | cytosol | 4.4.1.13 | GG692710_1_1202 or GG692710_1_184 | -
RS-CH2-CH(NH3+)COO- thiol-lyase (deaminating) | H2O + H+ + S-Aryl-L-cysteine => NH3 + Pyruvate + RSH | cytosol | 4.4.1.13 | GG692710_1_1202 or GG692710_1_184 | -
O-phosphorylhomoserine:selenocysteine Se-(3-amino-3-carboxypropyl)transferase | O-Phospho-L-homoserine + Selenocysteine => Phosphate + Selenocystathionine | cytosol | 2.5.1.48 | GG692710_1_184 | -

Genes: GG692710_1_1202, GG692710_1_184, GG692710_1_962

Subsystem: L-methionine biosynthesis I